Cell wall biosynthesis in Delftia acidovorans CCUG 274B
Subsystem of AGORA2 Delftia acidovorans CCUG 274B, a genome-scale metabolic model of Delftia acidovorans CCUG 274B, version 2.01. It holds 38 reactions and 38 genes.

1. dTDP-4-amino-4,6-dideoxy-D-glucose ammonia-lyase(dTDP-3-oxo-4,6-dideoxy-D-glucose-forming)
   dTDP-4-amino-4,6-dideoxy-D-galactose <-> dTDP-3-oxo-4,6-dideoxy-D-glucose + Ammonium  (cytosol)
   Genes: WP_016449010.1 or WP_016450509.1 or HMPREF9701_RS23260 or HMPREF9701_RS10040

2. D-alanine-polyphosphoribitol ligase
   45 D-alanine + 45 ATP + Prenol-45n teichoic acid -> 45 AMP + 45 H2O + 45 Diphosphate + Prenol-45n teichoic acid-alanine substituted  (cytosol)
   Genes: WP_016449889.1 and unknown genes and HMPREF9701_RS18440

3. R07384
   CMP + 2 H+ + Plasmenylethanolamine <-> 1-Alkenyl-2-acylglycerol + CDP-ethanolamine(1-)  (cytosol)
   Genes: WP_016448034.1 or HMPREF9701_RS04635

4. Ethanolamine ammonia-lyase, EC 4.3.1.7
   Ethanolamine -> Acetaldehyde + Ammonium  (cytosol)
   Genes: WP_016449379.1 or HMPREF9701_RS14205

5. glucosamine-1-phosphate N-acetyltransferase, EC 2.3.1.157
   Acetyl-CoA + D-Glucosamine 1-phosphate -> N-Acetyl-D-glucosamine 1-phosphate + CoA + H+  (cytosol)
   Genes: 883101.3.3793_5_4.peg

6. glutamine synthetase (uaaAgld), EC 6.3.1.2
   ATP + Ammonium + Undecaprenyl-diphospho-N-acetylmuramoyl-(N-acetylglucosamine)-L-alanyl-D-glutamyl-L-lysyl-D-alanyl-D-alanine -> ADP + H+ + phosphate + Undecaprenyl-diphospho-N-acetylmuramoyl-(N-acetylglucosamine)-L-alanyl-D-glutaminyl-L-lysyl-D-alanyl-D-alanine  (cytosol)
   Genes: HMPREF9701_RS31105

7. 3-hydroxybutyryl-CoA dehydrogenase, EC 1.1.1.157
   3-hydroxyadipyl-CoA + NAD+ -> 2 H+ + NADH + 3-Oxoadipyl-CoA  (cytosol)

8. Hexadecanoyl(palmitoyl)-glycerol-3-phosphate O-acyltransferase
   Glycerol 3-phosphate + fa6coa,Iso-C16:0 CoA Isohexadecanoyl-CoA <-> 1-hexadecanoyl-sn-glycerol 3-phosphate + CoA  (cytosol)
   Genes: WP_016449240.1 or (HMPREF9701_RS03415 and HMPREF9701_RS13410)

9. phosphoglucosamine mutase, EC 5.4.2.10
   D-Glucosamine 1-phosphate <-> D-Glucosamine 6-phosphate  (cytosol)
   Genes: 883101.3.2699_3.peg

10. Stearoyl-glycerol-3-phosphate O-acyltransferase
   Glycerol 3-phosphate + Stearoyl-CoA (n-C18:0CoA) -> 1-octadecanoyl-sn-glycerol 3-phosphate + CoA  (cytosol)
   Genes: WP_016449240.1 or (HMPREF9701_RS03415 and HMPREF9701_RS13410)

11. Tetradecanoyl-CoA(myristoyl)-glycerol-3-phosphate O-acyltransferase
   Glycerol 3-phosphate + Tetradecanoyl-CoA (n-C14:0CoA) <-> 1-tetradecanoyl-sn-glycerol 3-phosphate + CoA  (cytosol)
   Genes: WP_016449240.1 or (HMPREF9701_RS13410 and HMPREF9701_RS03415)

12. DTDP-4-Dehydrorhamnose 3, 5-Epimerase, EC 5.1.3.13
   dTDP-4-dehydro-6-deoxy-alpha-D-glucose(2-) -> dTDP-4-dehydro-6-deoxy-L-mannose(2-)  (cytosol)
   Genes: WP_016446487.1 or HMPREF9701_RS24200

13. myristoyl-lipoteichoic acid synthesis (n=24), linked, N-acetylglucosamine substituted, EC 2.7.8.-
   Myristoyllipoteichoic acid (n=24), linked, unsubstituted + 24 UDP-N-acetyl-alpha-D-glucosamine(2-) <-> 24 H+ + Myristoyllipoteichoic acid (n=24), linked, N-acetyl-D-glucosamine + 24 UDP  (cytosol)
   Genes: HMPREF9701_RS23990

14. palmitoyl-lipoteichoic acid synthesis (n=24), linked, N-acetylglucosamine substituted, EC 2.7.8.-
   Palmitoyllipoteichoic acid (n=24), linked, unsubstituted + 24 UDP-N-acetyl-alpha-D-glucosamine(2-) <-> 24 H+ + Palmitoyllipoteichoic acid (n=24), linked, N-acetyl-D-glucosamine + 24 UDP  (cytosol)
   Genes: HMPREF9701_RS23990

15. stearoyl-lipoteichoic acid synthesis (n=24), linked, N-acetylglucosamine substituted, EC 2.7.8.-
   Stearoyllipoteichoic acid (n=24), linked, unsubstituted + 24 UDP-N-acetyl-alpha-D-glucosamine(2-) <-> 24 H+ + Stearoyllipoteichoic acid (n=24), linked, N-acetyl-D-glucosamine + 24 UDP  (cytosol)
   Genes: HMPREF9701_RS23990

16. anteisopentadecanoyl-lipoteichoic acid synthesis (n=24), linked, N-acetylglucosamine substituted, EC 2.7.8.-
   Anteisopentadecanoyllipoteichoic acid (n=24), linked, unsubstituted + 24 UDP-N-acetyl-alpha-D-glucosamine(2-) <-> Anteisopentadecanoyllipoteichoic acid (n=24), linked, N-acetyl-D-glucosamine + 24 H+ + 24 UDP  (cytosol)
   Genes: HMPREF9701_RS23990

17. anteisoheptadecanoyl-lipoteichoic acid synthesis (n=24), linked, N-acetylglucosamine substituted, EC 2.7.8.-
   Anteisoheptadecanoyllipoteichoic acid (n=24), linked, unsubstituted + 24 UDP-N-acetyl-alpha-D-glucosamine(2-) <-> Anteisoheptadecanoyllipoteichoic acid (n=24), linked, N-acetyl-D-glucosamine + 24 H+ + 24 UDP  (cytosol)
   Genes: HMPREF9701_RS23990

18. isotetradecanoyl-lipoteichoic acid synthesis (n=24), linked, N-acetylglucosamine substituted, EC 2.7.8.-
   Isotetradecanoyllipoteichoic acid (n=24), linked, unsubstituted + 24 UDP-N-acetyl-alpha-D-glucosamine(2-) <-> 24 H+ + Isotetradecanoyllipoteichoic acid (n=24), linked, N-acetyl-D-glucosamine + 24 UDP  (cytosol)
   Genes: HMPREF9701_RS23990

19. isopentadecanoyl-lipoteichoic acid synthesis (n=24), linked, N-acetylglucosamine substituted, EC 2.7.8.-
   Isopentadecanoyllipoteichoic acid (n=24), linked, unsubstituted + 24 UDP-N-acetyl-alpha-D-glucosamine(2-) <-> 24 H+ + Isopentadecanoyllipoteichoic acid (n=24), linked, N-acetyl-D-glucosamine + 24 UDP  (cytosol)
   Genes: HMPREF9701_RS23990

20. isohexadecanoyl-lipoteichoic acid synthesis (n=24), linked, N-acetylglucosamine substituted, EC 2.7.8.-
   Isohexadecanoyllipoteichoic acid (n=24), linked, unsubstituted + 24 UDP-N-acetyl-alpha-D-glucosamine(2-) <-> 24 H+ + Isohexadecanoyllipoteichoic acid (n=24), linked, N-acetyl-D-glucosamine + 24 UDP  (cytosol)
   Genes: HMPREF9701_RS23990

21. isoheptadecanoyl-lipoteichoic acid synthesis (n=24), linked, N-acetylglucosamine substituted, EC 2.7.8.-
   Isoheptadecanoyllipoteichoic acid (n=24), linked, unsubstituted + 24 UDP-N-acetyl-alpha-D-glucosamine(2-) <-> 24 H+ + Isoheptadecanoyllipoteichoic acid (n=24), linked, N-acetyl-D-glucosamine + 24 UDP  (cytosol)
   Genes: HMPREF9701_RS23990

22. UDP-N-acetylenolpyruvoylglucosamine reductase, EC 1.1.1.158
   H+ + NADPH + UDP-N-acetyl-3-O-(1-carboxyvinyl)-D-glucosamine -> NADP+ + UDP-N-acetylmuramate  (cytosol)
   Genes: WP_016449248.1 or HMPREF9701_RS13455

23. UDP-N-acetylmuramoyl-L-alanine synthetase, EC 6.3.2.8
   L-alanine + ATP + UDP-N-acetylmuramate -> ADP + H+ + phosphate + UDP-N-acetylmuramoyl-L-alanine  (cytosol)
   Genes: HMPREF9701_RS04615 or WP_016449049.1

24. UDP-N-acetylmuramoyl-L-alanyl-D-glutamate synthetase, EC 6.3.2.9
   ATP + D-Glutamate + UDP-N-acetylmuramoyl-L-alanine -> ADP + H+ + phosphate + UDP-N-acetylmuramoyl-L-alanyl-D-glutamate  (cytosol)
   Genes: HMPREF9701_RS04630

25. UDP-N-acetylmuramoyl-L-alanyl-D-glutamate:L-lysine ligase
   ATP + L-lysine + UDP-N-acetylmuramoyl-L-alanyl-D-glutamate <-> ADP + H+ + phosphate + UDP-N-acetylmuramoyl-L-alanyl-alpha-D-glutamyl-L-lysine  (cytosol)
   Genes: HMPREF9701_RS24300 or WP_016446506.1

26. UDP-N-acetylmuramoyl-L-alanyl-D-glutamyl-meso-2,6-diaminopimelate synthetase, EC 6.3.2.13
   meso-2,6-Diaminoheptanedioate + ATP + UDP-N-acetylmuramoyl-L-alanyl-D-glutamate -> ADP + H+ + phosphate + UDP-N-acetylmuramoyl-L-alanyl-D-gamma-glutamyl-meso-2,6-diaminopimelate  (cytosol)
   Genes: HMPREF9701_RS21465 or HMPREF9701_RS04645

27. UDP-N-acetylmuramoyl-L-alanyl-D-glutamyl-meso-2,6-diaminopimeloyl-D-alanyl-D-alanine synthetase, EC 6.3.2.15
   D-Alanyl-D-alanine + ATP + UDP-N-acetylmuramoyl-L-alanyl-D-gamma-glutamyl-meso-2,6-diaminopimelate -> ADP + H+ + phosphate + UDP-N-acetylmuramoyl-L-alanyl-D-glutamyl-meso-2,6-diaminopimeloyl-D-alanyl-D-alanine  (cytosol)

28. phospho-N-acetylmuramoyl-pentapeptide-transferase (meso-2,6-diaminopimelate), EC 2.7.8.13
   Undecaprenyl phosphate + UDP-N-acetylmuramoyl-L-alanyl-D-glutamyl-meso-2,6-diaminopimeloyl-D-alanyl-D-alanine -> Undecaprenyl-diphospho-N-acetylmuramoyl-L-alanyl-D-glutamyl-meso-2,6-diaminopimeloyl-D-alanyl-D-alanine + UMP  (cytosol)
   Genes: WP_016448034.1 or HMPREF9701_RS04635

29. UDP-N-acetylglucosamine-N-acetylmuramyl-(pentapeptide)pyrophosphoryl-undecaprenol N-acetylglucosamine transferase, EC 2.4.1.227
   UDP-N-acetyl-alpha-D-glucosamine(2-) + Undecaprenyl-diphospho-N-acetylmuramoyl-L-alanyl-D-glutamyl-meso-2,6-diaminopimeloyl-D-alanyl-D-alanine -> H+ + Undecaprenyl-diphospho-N-acetylmuramoyl-(N-acetylglucosamine)-L-ala-D-glu-meso-2,6-diaminopimeloyl-D-ala-D-ala + UDP  (cytosol)
   Genes: WP_016448031.1 or HMPREF9701_RS04620

30. glutamine synthetase (uaagmda), EC 6.3.1.2
   ATP + Ammonium + Undecaprenyl-diphospho-N-acetylmuramoyl-(N-acetylglucosamine)-L-ala-D-glu-meso-2,6-diaminopimeloyl-D-ala-D-ala -> ADP + H+ + phosphate + Undecaprenyl-diphospho-N-acetylmuramoyl-(N-acetylglucosamine)-L-alanyl-D-glutaminyl-meso-2,6-diaminopimeloyl-D-alanyl-D-alanine  (cytosol)
   Genes: HMPREF9701_RS31105

31. Peptidoglycan subunit synthesis
   Peptidoglycan polymer (n-1 subunits) + H+ + Undecaprenyl-diphospho-N-acetylmuramoyl-(N-acetylglucosamine)-L-ala-D-glu-meso-2,6-diaminopimeloyl-D-ala-D-ala -> Peptidoglycan polymer (n subunits) + CO2 + Undecaprenyl diphosphate  (cytosol)
   Genes: HMPREF9701_RS10555 or HMPREF9701_RS03625 or HMPREF9701_RS18365

32. undecaprenyl-diphosphatase, EC 3.6.1.27
   H2O + Undecaprenyl diphosphate -> H+ + phosphate + Undecaprenyl phosphate  (cytosol)
   Genes: WP_016449688.1 or HMPREF9701_RS15760

33. UDP-N-acetylglucosamine:undecaprenylphosphate N-acetylglucosamine -1-phosphate transferase, EC 2.7.8.33
   UDP-N-acetyl-alpha-D-glucosamine(2-) + Undecaprenyl phosphate -> UMP + Undecaprenyl diphospho N-acetyl-glucosamine  (cytosol)
   Genes: HMPREF9701_RS23990

34. phospho-N-acetylmuramoyl-pentapeptide-transferase (gamma-glutamate), EC 2.7.8.13
   UDP-N-acetylmuramoyl-L-alanyl-gamma-D-glutamyl-L-lysyl-D-alanyl-D-alanine + Undecaprenyl phosphate -> Undecaprenyl-diphospho-N-acetylmuramoyl-L-alanyl-gamma-D-glutamyl-L-lysyl-D-alanyl-D-alanine + UMP  (cytosol)
   Genes: HMPREF9701_RS04635 or WP_016448034.1

35. UDP-N-acetylglucosamine-N-acetylmuramyl-(pentapeptide)pyrophosphoryl-undecaprenol N-acetylglucosamine transferase, EC 2.4.1.227
   Undecaprenyl-diphospho-N-acetylmuramoyl-L-alanyl-gamma-D-glutamyl-L-lysyl-D-alanyl-D-alanine + UDP-N-acetyl-alpha-D-glucosamine(2-) -> H+ + Undecaprenyl-diphospho-N-acetylmuramoyl-(N-acetylglucosamine)-L-alanyl-gamma-D-glutamyl-L-lysyl-D-alanyl-D-alanine + UDP  (cytosol)
   Genes: WP_016448031.1 or HMPREF9701_RS04620

36. glutamine synthetase (uaaGgla), EC 6.3.1.2
   ATP + Ammonium + Undecaprenyl-diphospho-N-acetylmuramoyl-(N-acetylglucosamine)-L-alanyl-gamma-D-glutamyl-L-lysyl-D-alanyl-D-alanine -> ADP + H+ + phosphate + Undecaprenyl-diphospho-N-acetylmuramoyl-(N-acetylglucosamine)-L-alanyl-D-isoglutaminyl-L-lysyl-D-alanyl-D-alanine  (cytosol)
   Genes: HMPREF9701_RS31105

37. Undecaprenyl diphosphate synthase, EC 2.5.1.31
   Farnesyl diphosphate + 8 Isopentenyl diphosphate -> 8 Diphosphate + Undecaprenyl diphosphate  (cytosol)
   Genes: HMPREF9701_RS30785

38. URFGTT, EC 2.1.1.-
   2-Octaprenyl-6-methoxy-1,4-benzoquinone + S-Adenosyl-L-methionine -> 2-Octaprenyl-3-methyl-6-methoxy-1,4-benzoquinone + S-Adenosyl-L-homocysteine + H+  (cytosol)
   Genes: 883101.3.1385_13.peg or 883101.3.750_13.peg